Pathway: Vitamin B6 metabolism - Synechocystis sp. PCC 6803 PCC-P
KEGG pathway syq00750
Organism: Synechocystis sp. PCC 6803 PCC-P (Prokaryotes > Bacteria > Cyanobacteriota > Synechocystis)
Genes are placed on KEGG's reference pathway by orthology. The organism may not use every step.
Class: Metabolism > Metabolism of cofactors and vitamins

[Reactions]
- 3-Amino-2-oxopropyl phosphate => Pyridoxine phosphate. 3-Amino-2-oxopropyl phosphate + 1-Deoxy-D-xylulose 5-phosphate <=> Pyridoxine phosphate + Orthophosphate + 2 H2O (R05838, EC 2.6.99.2). Catalysed by pyridoxine 5-phosphate synthase: pdxJ (SYNPCCP_0215).
- Pyridoxine phosphate => Pyridoxal phosphate. Pyridoxine phosphate + Oxygen <=> Hydrogen peroxide + Pyridoxal phosphate (R00278, EC 1.4.3.5). Catalysed by pyridoxamine 5'-phosphate oxidase: pdxH (SYNPCCP_1727).
- O-Phospho-4-hydroxy-L-threonine => 4-Hydroxy-L-threonine. O-Phospho-4-hydroxy-L-threonine + H2O <=> 4-Hydroxy-L-threonine + Orthophosphate (R05086, EC 4.2.3.1). Catalysed by threonine synthase: thrC (SYNPCCP_1706), thrC (SYNPCCP_1181).
- Pyridoxine <=> Pyridoxal. Pyridoxine + NADP+ <=> Pyridoxal + NADPH + H+ (R01708, EC 1.1.1.65). Catalysed by pyridoxine 4-dehydrogenase: slr1503 (SYNPCCP_1428).
- Pyridoxine <=> Pyridoxal. Pyridoxine + Oxygen <=> Pyridoxal + Hydrogen peroxide (R01711, EC 1.4.3.5). Catalysed by pyridoxamine 5'-phosphate oxidase: pdxH.
- Pyridoxamine phosphate => Pyridoxal phosphate. Pyridoxamine phosphate + H2O + Oxygen <=> Pyridoxal phosphate + Ammonia + Hydrogen peroxide (R00277, EC 1.4.3.5). Catalysed by pyridoxamine 5'-phosphate oxidase: pdxH.
- Pyridoxamine <=> Pyridoxal. Pyridoxamine + H2O + Oxygen <=> Pyridoxal + Ammonia + Hydrogen peroxide (R01710, EC 1.4.3.5). Catalysed by pyridoxamine 5'-phosphate oxidase: pdxH.
